Riboflavin metabolism in Mycobacterium tuberculosis (strain CCDC5180)
Subsystem of Path2Models BMID000000142136, a genome-scale metabolic model of Mycobacterium tuberculosis (strain CCDC5180). It holds 10 reactions and 7 genes.
The model assigns no subsystems; reactions are grouped by the KEGG pathway of their KEGG reaction, so a group may be only a fragment of its pathway. Arrows are two-way because the pipeline did not curate directions.

- H(+) + ATP + flavin mononucleotide <=> diphosphate(3-) + FAD in the intracellular. ATP:FMN adenylyltransferase (EC 2.7.7.2), encoded by CCDC5180_2525. KEGG R00161.
- 3 H2O + GTP <=> 2 H(+) + diphosphate(3-) + formate + 2,5-diamino-4-hydroxy-6-(5-phosphonatoribosylamino)pyrimidine(3-) in the intracellular. GTP 7,8-8,9-dihydrolase (diphosphate-forming) (EC 3.5.4.25), encoded by CCDC5180_1303 or CCDC5180_1770. KEGG R00425.
- H(+) + H2O + 2,5-diamino-4-hydroxy-6-(5-phosphonatoribosylamino)pyrimidine(3-) <=> NH4(+) + 5-amino-6-(5-phospho-D-ribosylamino)uracil in the intracellular. 2,5-Diamino-6-hydroxy-4-(5-phosphoribosylamino)-pyrimidine 2-aminohydrolase (EC 3.5.4.26), encoded by CCDC5180_1297. KEGG R03459.
- H(+) + 5-amino-6-(5-phospho-D-ribosylamino)uracil + NADPH <=> 5-amino-6-(5-phospho-D-ribitylamino)uracil + NADP(+) in the intracellular. 5-amino-6-(5-phosphoribitylamino)uracil:NADP+ 1'-oxidoreductase (EC 1.1.1.193), encoded by CCDC5180_1297. KEGG R03458.
- H(+) + 1-deoxy-L-glycero-tetrulose 4-phosphate + formate <=> D-ribulose 5-phosphate(2-) in the intracellular. D-ribulose 5-phosphate formate-lyase (L-3,4-dihydroxybutan-2-one 4-phosphate-forming) (EC 4.1.99.12), encoded by CCDC5180_1303 or CCDC5180_1770. KEGG R07281.
- H(+) + flavin mononucleotide + ADP <=> riboflavin + ATP in the intracellular. ATP:riboflavin 5'-phosphotransferase (EC 2.7.1.26), encoded by CCDC5180_2525. KEGG R00549.
- H(+) + riboflavin + 5-amino-6-(D-ribitylamino)uracil <=> H(+) + 2 6,7-dimethyl-8-(1-D-ribityl)lumazine in the intracellular. 6,7-Dimethyl-8-(1-D-ribityl)lumazine:6,7-dimethyl-8-(1-D-ribityl)lumazine 2,3-butanediyltransferase (EC 2.5.1.9), encoded by CCDC5180_1300. KEGG R00066.
- H(+) + 6,7-dimethyl-8-(1-D-ribityl)lumazine + 2 H2O + phosphate <=> H(+) + 1-deoxy-L-glycero-tetrulose 4-phosphate + 5-amino-6-(D-ribitylamino)uracil in the intracellular. 5-amino-6-(D-ribitylamino)uracil butanedionetransferase (EC 2.5.1.78, 2.5.1.9), encoded by CCDC5180_1304. KEGG R04457.
- H(+) + CDP + flavin mononucleotide <=> riboflavin + CTP(3-) in the intracellular. CTP:riboflavin 5'-phosphotransferase (EC 2.7.1.161), encoded by CCDC5180_2525. KEGG R08574.
- 5,6-dimethylbenzimidazole + H2O + D-erythrose 4-phosphate(2-) <=> FMNH2 + dioxygen in the intracellular. R09083 (EC 1.14.99.40), encoded by CCDC5180_0281. KEGG R09083.